Histidine metabolism in Escherichia coli O26 H11 str CVM10030
Subsystem of AGORA2 Escherichia coli O26 H11 str CVM10030, a genome-scale metabolic model of Escherichia coli O26 H11 str CVM10030, version 2.01. It holds 12 reactions and 9 genes.

1. ATP phosphoribosyltransferase (ATPPRT), EC 2.4.2.17
   ATP + 5-Phospho-alpha-D-ribose 1-diphosphate → Diphosphate + 1-(5-Phosphoribosyl)-ATP  (cytosol)
   Genes: 1165952.3.3091_1.peg

2. phosphoribosyl-ATP pyrophosphatase (PRATPP), EC 3.6.1.31
   Water + 1-(5-Phosphoribosyl)-ATP → proton + Diphosphate + 1-(5-Phosphoribosyl)-AMP  (cytosol)
   Genes: 1165952.3.3084_5_4.peg

3. phosphoribosyl-AMP cyclohydrolase (PRAMPC), EC 3.5.4.19
   Water + 1-(5-Phosphoribosyl)-AMP → 1-(5-Phosphoribosyl)-5-[(5-phosphoribosylamino)methylideneamino]imidazole-4-carboxamide  (cytosol)
   Genes: 1165952.3.3084_5_4.peg

4. 1-(5-phosphoribosyl)-5-[(5-phosphoribosylamino)methylideneamino)imidazole-4-carboxamide isomerase (PRMICI), EC 5.3.1.16
   1-(5-Phosphoribosyl)-5-[(5-phosphoribosylamino)methylideneamino]imidazole-4-carboxamide ⇌ 5-[(5-phospho-1-deoxyribulos-1-ylamino)methylideneamino]-1-(5-phosphoribosyl)imidazole-4-carboxamide  (cytosol)
   Genes: 1165952.3.3086_6.peg

5. Imidazole-glycerol-3-phosphate synthase (IG3PS), EC 2.4.2.-
   L-glutamine + 5-[(5-phospho-1-deoxyribulos-1-ylamino)methylideneamino]-1-(5-phosphoribosyl)imidazole-4-carboxamide → 5-Amino-1-(5-Phospho-D-ribosyl)imidazole-4-carboxamide + D-erythro-1-(Imidazol-4-yl)glycerol 3-phosphate + L-glutamate + proton  (cytosol)
   Genes: 1165952.3.3087_7.peg

6. imidazoleglycerol-phosphate dehydratase (IGPDH), EC 4.2.1.19
   D-erythro-1-(Imidazol-4-yl)glycerol 3-phosphate → Water + 3-(Imidazol-4-yl)-2-oxopropyl phosphate  (cytosol)
   Genes: 1165952.3.3088_11_8.peg

7. Histidinol-phosphate aminotransferase (EC 2.6.1.9) (HSTPTr)
   2-Oxoglutarate + L-Histidinol phosphate ⇌ L-glutamate + 3-(Imidazol-4-yl)-2-oxopropyl phosphate  (cytosol)
   Genes: 1165952.3.3089_9.peg

8. histidinol-phosphatase (HISTP), EC 3.1.3.15
   Water + L-Histidinol phosphate → L-Histidinol + hydrogenphosphate  (cytosol)
   Genes: 1165952.3.3088_11_8.peg

9. histidinol dehydrogenase (HISTD), EC 1.1.1.23
   Water + L-Histidinol + 2 Nicotinamide adenine dinucleotide → 3 proton + L-histidine + 2 Nicotinamide adenine dinucleotide - reduced  (cytosol)
   Genes: 1165952.3.3090_15.peg

10. L-histidinol:NAD+ oxidoreductase (HISTDOX)
   L-Histidinol + Nicotinamide adenine dinucleotide ⇌ proton + L-Histidinal + Nicotinamide adenine dinucleotide - reduced  (cytosol)
   Genes: BC46_RS12155

11. L-histidinal:NAD+ oxidoreductase (HISTLOX)
   Water + L-Histidinal + Nicotinamide adenine dinucleotide → 2 proton + L-histidine + Nicotinamide adenine dinucleotide - reduced  (cytosol)
   Genes: BC46_RS12155

12. iad[c] amidohydrolase (INHINDH), EC 3.5.1.4
   Water + Indole-3-acetamide → indole-3-acetate + Ammonium  (cytosol)
   Genes: BC46_RS04470